# Nonribosomal peptide structures - Escherichia coli clone D i14
KEGG pathway elc01054
Organism: Escherichia coli clone D i14 (Prokaryotes > Bacteria > Enterobacteria > Escherichia)
Genes are placed on KEGG's reference pathway by orthology. The organism may not use every step.
Class: Metabolism > Metabolism of terpenoids and polyketides

[Reactions]
- L-Serine <=> Aminomalonyl-[acp] (R13249). Catalysed by colibactin biosynthesis acyl carrier protein: i14_2275; colibactin biosynthesis 3-hydroxyacyl-CoA dehydrogenase: i14_2276; colibactin biosynthesis acyl-CoA dehydrogenase: i14_2274; colibactin biosynthesis malonyl-CoA transacylase: i14_2273.

[Other genes on the map]
- i14_2264: putative peptide synthetase [K26572]
- i14_2279: putative peptide/polyketide synthase [K26573]
- i14_2277: putative polyketide synthase [K26574]
- i14_2271: hypothetical protein [K26565]
- i14_2270: putative polyketide synthase [K26575]
- i14_2269: putative peptide synthetase [K26578]
- i14_2268: putative peptide synthetase [K26577]
- i14_2263: putative polyketide synthase [K26576]
- i14_2261: putative thioesterase [K26570]
- i14_2267: putative amidase [K26571]
- i14_2262: hypothetical protein [K26579]
